Cell Wall/Membrane/Envelope Metabolism in an organism or community that the file does not name
Subsystem of SRR9222088.asm1 (Gibbons-Lab/2021_microbiome_course_data), a genome-scale metabolic model of an organism or community that the file does not name. It holds 4 reactions and 4 genes.
The model file names no subsystems; reactions are grouped by the subsystem or pathway that their identifiers have in BiGG, VMH, KEGG or MetaCyc, so a group may be only a fragment of its pathway.

1. Myo-inositol 1-phosphatase
   H2O + 1D-myo-Inositol 1-phosphate -> Myo-Inositol + Phosphate  (cytosol)
   Genes: k141_120_7

2. UDP-N-acetylglucosamine diphosphorylase
   N-Acetyl-D-glucosamine 1-phosphate + UTP + H+ -> Diphosphate + UDP-N-acetyl-D-glucosamine  (cytosol)
   Genes: k141_131_47

3. UDP-N-acetylglucosamine 1-carboxyvinyltransferase
   Phosphoenolpyruvate + UDP-N-acetyl-D-glucosamine -> Phosphate + UDP-N-acetyl-3-O-(1-carboxyvinyl)-D-glucosamine  (cytosol)
   Genes: k141_94_58

4. UDP-N-acetylglucosamine-N-acetylmuramyl-(pentapeptide)pyrophosphoryl-undecaprenol N-acetylglucosamine transferase
   Undecaprenyl-diphospho-N-acetylmuramoyl-L-alanyl-gamma-D-glutamyl-L-lysyl-D-alanyl-D-alanine + UDP-N-acetyl-D-glucosamine <-> Undecaprenyl-diphospho-N-acetylmuramoyl-(N-acetylglucosamine)-L-alanyl-gamma-D-glutamyl-L-lysyl-D-alanyl-D-alanine + UDP + H+  (cytosol)
   Genes: k141_194_28